One subsystem of 1055532.3 (emmamglass/PATHGENN), a genome-scale metabolic model of Helicobacter pylori Aklavik86: 6 reactions and 11 genes.
The model file names no subsystems; reactions are grouped by the subsystem or pathway that their identifiers have in BiGG, VMH, KEGG or MetaCyc, so a group may be only a fragment of its pathway.
Identifiers like dao:Desac_0637 are KEGG genes, often of other species, which seem to stand in for this genome's matching genes.

1. (S)-2-Hydroxy-Acid Oxidase, EC 1.1.3.15
   Glycolate + O2 -> Glyoxalate + H2O2  (cytosol)
   Genes: dao:Desac_0637 or hpyk:HPAKL86_03870 or hpyk:HPAKL86_04295 or ddl:Desdi_1809 or ftq:RO31_1351

2. 2-Keto-4-Hydroxyglutaric Aldolase, EC 4.1.3.16, 4.1.3.42
   4-Hydroxy-2-oxoglutarate <-> Pyruvate + Glyoxalate  (cytosol)
   Genes: hpyk:HPAKL86_05715

3. Glycolate dehydrogenase (NAD), EC 1.1.1.26, 1.1.1.29, 1.1.99.14
   NAD + Glycolate <-> NADH + Glyoxalate + H+  (cytosol)
   Genes: hpyk:HPAKL86_01730

4. CAT, EC 1.11.1.21, 1.11.1.6
   2 H2O2 -> 2 H2O + O2  (cytosol)
   Genes: hpyk:HPAKL86_04600 or hpyk:HPAKL86_05440

5. Formyltetrahydrofolate Hydrolase, EC 3.5.1.10
   H2O + 10-Formyltetrahydrofolate <-> Formate + H+ + Tetrahydrofolate  (cytosol)
   Genes: hpyk:HPAKL86_01150

6. Nad+ Oxidoreductase, EC 1.17.1.9, 1.2.1.2
   NAD + Formate -> NADH + CO2  (cytosol)
   Genes: ade:Adeh_3756

Subsystem: Glyoxylate and dicarboxylate metabolism